Threonine and Lysine Metabolism in Escherichia coli str. K-12 substr. MG1655
Subsystem of ReBMPyr (HelgeMonsson/MasterThesis), a genome-scale metabolic model of Escherichia coli str. K-12 substr. MG1655. It holds 20 reactions and 26 genes.
The model file names no subsystems; reactions are grouped by the subsystem or pathway that their identifiers have in BiGG, VMH, KEGG or MetaCyc, so a group may be only a fragment of its pathway.

1. Aspartate kinase (ASPK), EC 2.7.2.4
   L-Aspartate + ATP <-> 4-Phospho-L-aspartate + ADP  (cytosol)
   Genes: thrA [b0002] or metL [b3940] or lysC [b4024]

2. Aspartate-semialdehyde dehydrogenase (ASAD), EC 1.2.1.11
   L-Aspartate 4-semialdehyde + NADP+ + Phosphate <-> 4-Phospho-L-aspartate + H+ + NADPH  (cytosol)
   Genes: asd [b3433]

3. L-allo-threonine dehydrogenase (ATHRDHr), EC 1.1.1.381
   L-Allo-threonine + NADP+ <-> L-2-Amino-3-oxobutanoate + H+ + NADPH  (cytosol)
   Genes: ydfG [b1539]

4. L-2-amino-3-oxobutanoate decarboxylation (spontaneous) (AOBUTDs), EC 1.1.1.381
   L-2-Amino-3-oxobutanoate + H+ -> Aminoacetone + CO2  (cytosol)
   Genes: none (spontaneous)

5. Aminopropanol dehydrogenase reversible (APPLDHr), EC 1.1.1.75, 2.3.1.37
   Aminoacetone + H+ + NADH <-> 1-Aminopropan-2-ol + NAD+  (cytosol)
   Genes: gldA [b3945]

6. Homoserine dehydrogenase (NADPH) (HSDy), EC 1.1.1.3
   L-Homoserine + NADP+ <-> L-Aspartate 4-semialdehyde + H+ + NADPH  (cytosol)
   Genes: metL [b3940] or thrA [b0002]

7. Dihydrodipicolinate synthase (DHDPS)
   L-Aspartate 4-semialdehyde + Pyruvate -> 2,3-Dihydrodipicolinate + 2 H2O + H+  (cytosol)
   Genes: dapA [b2478]

8. Dihydrodipicolinate reductase (NADPH) (DHDPRy), EC 1.3.1.26
   2,3-Dihydrodipicolinate + H+ + NADPH -> NADP+ + 2,3,4,5-Tetrahydrodipicolinate  (cytosol)
   Genes: dapB [b0031]

9. Tetrahydrodipicolinate succinylase (THDPS), EC 2.3.1.117
   H2O + Succinyl-CoA + 2,3,4,5-Tetrahydrodipicolinate -> CoA + N-Succinyl-2-L-amino-6-oxoheptanedioate  (cytosol)
   Genes: dapD [b0166]

10. Succinyldiaminopimelate transaminase (SDPTA), EC 2.6.1.17
   2-Oxoglutarate + N-Succinyl-LL-2,6-diaminoheptanedioate <-> L-Glutamate + N-Succinyl-2-L-amino-6-oxoheptanedioate  (cytosol)
   Genes: argD [b3359] or puuE [b1302] or astC [b1748] or gabT [b2662] or serC [b0907]

11. Homoserine kinase (HSK), EC 2.7.1.39
   ATP + L-Homoserine -> ADP + H+ + O-Phospho-L-homoserine  (cytosol)
   Genes: thrB [b0003]

12. Threonine synthase (THRS), EC 4.2.3.1
   H2O + O-Phospho-L-homoserine -> Phosphate + L-Threonine  (cytosol)
   Genes: thrC [b0004]

13. Threonine aldolase (THRA), EC 4.1.2.48, 4.1.2.5
   L-Threonine -> Acetaldehyde + Glycine  (cytosol)
   Genes: glyA [b2551] or ltaE [b0870]

14. Phospho-L-threonine phosphatase (periplasmic) (PTHRpp), EC 3.1.3
   H2O + L-Threonine O-3-phosphate -> Phosphate + L-Threonine  (periplasm)
   Genes: aphA [b4055] or phoA [b0383]

15. Succinyl-diaminopimelate desuccinylase (SDPDS), EC 3.5.1.18
   H2O + N-Succinyl-LL-2,6-diaminoheptanedioate -> LL-2,6-Diaminoheptanedioate + Succinate  (cytosol)
   Genes: dapE [b2472]

16. Diaminopimelate epimerase (DAPE), EC 5.1.1.7
   LL-2,6-Diaminoheptanedioate <-> Meso-2,6-Diaminoheptanedioate  (cytosol)
   Genes: dapF [b3809]

17. Diaminopimelate decarboxylase (DAPDC), EC 4.1.1.20
   Meso-2,6-Diaminoheptanedioate + H+ -> CO2 + L-Lysine  (cytosol)
   Genes: lysA [b2838]

18. Lysine 2,3-aminomutase (LYSAM), EC 5.4.3.2
   L-Lysine <-> (3S)-3,6-Diaminohexanoate  (cytosol)
   Genes: epmB [b4146]

19. Lysine decarboxylase (LYSDC), EC 4.1.1.18
   H+ + L-Lysine -> 1,5-Diaminopentane + CO2  (cytosol)
   Genes: ldcC [b0186] or cadA [b4131]

20. L-allo-Threonine Aldolase (THRA2)
   L-Allo-threonine -> Acetaldehyde + Glycine  (cytosol)
   Genes: glyA [b2551] or ltaE [b0870]